A KEGG organism pathway
Organism: Variovorax paradoxus EPS (Prokaryotes > Bacteria > Betaproteobacteria > Variovorax)
Projected from a reference pathway through KEGG orthologs, so not all of it need apply to this organism.

## Reactions
- 1,2-Dichloroethane => 2-Chloroethanol. 1,2-Dichloroethane + H2O <=> 2-Chloroethanol + Hydrochloric acid (R05284, EC 3.8.1.5). Catalysed by haloalkane dehalogenase: Varpa_2946.
- Chloroacetaldehyde => Chloroacetic acid. Chloroacetaldehyde + NAD+ + H2O <=> Chloroacetic acid + NADH + H+ (R05286, EC 1.2.1.3). Catalysed by aldehyde dehydrogenase (NAD+): Varpa_2524, Varpa_1084, Varpa_4339, Varpa_0617.
- Chloroacetic acid => Glycolate. Chloroacetic acid + H2O <=> Glycolate + Hydrochloric acid (R05287, EC 3.8.1.2, 3.8.1.3). Catalysed by 2-haloacid dehalogenase: Varpa_0608, Varpa_4281, Varpa_2205, Varpa_0622; haloacetate dehalogenase: Varpa_1962.
- trans-1,3-Dichloropropene => trans-3-Chloro-2-propene-1-ol. trans-1,3-Dichloropropene + H2O <=> trans-3-Chloro-2-propene-1-ol + Hydrochloric acid (R05367, EC 3.8.1.5). Catalysed by haloalkane dehalogenase: Varpa_2946.
- trans-3-Chloro-2-propene-1-ol => trans-3-Chloroallyl aldehyde. trans-3-Chloro-2-propene-1-ol + NAD+ <=> trans-3-Chloroallyl aldehyde + NADH + H+ (R05233, EC 1.1.1.1). Catalysed by S-(hydroxymethyl)glutathione dehydrogenase / alcohol dehydrogenase: Varpa_1874.
- trans-3-Chloroallyl aldehyde => trans-3-Chloroacrylic acid. trans-3-Chloroallyl aldehyde + H2O <=> trans-3-Chloroacrylic acid + 2 H+ (R05237, EC 1.2.1.3). Catalysed by aldehyde dehydrogenase (NAD+): Varpa_2524, Varpa_1084, Varpa_4339, Varpa_0617.
- cis-1,3-Dichloropropene => cis-3-Chloro-2-propene-1-ol. cis-1,3-Dichloropropene + H2O <=> cis-3-Chloro-2-propene-1-ol + Hydrochloric acid (R05368, EC 3.8.1.5). Catalysed by haloalkane dehalogenase: Varpa_2946.
- cis-3-Chloro-2-propene-1-ol => cis-3-Chloroallyl aldehyde. cis-3-Chloro-2-propene-1-ol + NAD+ <=> cis-3-Chloroallyl aldehyde + NADH + H+ (R05234, EC 1.1.1.1). Catalysed by S-(hydroxymethyl)glutathione dehydrogenase / alcohol dehydrogenase: Varpa_1874.
- cis-3-Chloroallyl aldehyde => cis-3-Chloroacrylic acid. cis-3-Chloroallyl aldehyde + H2O <=> cis-3-Chloroacrylic acid + 2 H+ (R05238, EC 1.2.1.3). Catalysed by aldehyde dehydrogenase (NAD+): Varpa_2524, Varpa_1084, Varpa_4339, Varpa_0617.

Name of this pathway: Chloroalkane and chloroalkene degradation - Variovorax paradoxus EPS
KEGG pathway vpe00625
Class: Metabolism > Xenobiotics biodegradation and metabolism
